SGB_006 (petemeng/metagenomics-best-practices): p-cymene degradation to p-cumate
Organism: an organism or community that the file does not name
5 reactions and 8 genes.

reaction | equation | compartment | EC | gene rule | PMID
rxn01032_c0: Benzaldehyde:NAD+ oxidoreductase | H2O + NAD + Benzaldehyde <-> 2 H+ + NADH + Benzoate | cytosol | 1.2.1.29 | SGB_006__k141_28413_9 or SGB_006__k141_51712_1 | -
rxn01918_c0: Gentisate aldehyde:NAD+ oxidoreductase | H2O + NAD + Gentisate aldehyde <-> 2 H+ + NADH + Gentisate | cytosol | 1.2.1.29 | SGB_006__k141_51712_1 | -
rxn01943_c0: 4-Hydroxyphenylacetaldehyde:NAD+ oxidoreductase | H2O + NAD + 4-Hydroxyphenylacetaldehyde <-> 2 H+ + NADH + 4-Hydroxyphenylacetate | cytosol | 1.2.1.5 | SGB_006__k141_51712_1 | -
rxn02364_c0: 3,4-Dihydroxyphenylacetaldehyde:NAD+ oxidoreductase | H2O + NAD + Protocatechuatealdehyde <-> 2 H+ + NADH + Homoprotocatechuate | cytosol | 1.2.1.3 | SGB_006__k141_11288_1 or SGB_006__k141_14579_1 or SGB_006__k141_28413_9 or SGB_006__k141_37182_3 or SGB_006__k141_39141_5 or SGB_006__k141_42288_2 or SGB_006__k141_51712_3 | -
rxn03550_c0: p-cumic aldehyde:NAD+ oxidoreductase | H2O + NAD + Cuminaldehyde <-> 2 H+ + NADH + p-Cumate | cytosol | 1.2.1.29 | SGB_006__k141_51712_1 | -

Genes: SGB_006__k141_28413_9, SGB_006__k141_51712_1, SGB_006__k141_11288_1, SGB_006__k141_14579_1, SGB_006__k141_37182_3, SGB_006__k141_39141_5, SGB_006__k141_42288_2, SGB_006__k141_51712_3